Nostoc-punctiforme (paromita98/RECONSTRUCTION-OF-GENOME-SCALE-METABOLIC-MODEL): 3,8-divinyl-chlorophyllide a biosynthesis III (aerobic, light independent)
Organism: Nostoc punctiforme
13 reactions and 11 genes.

- 4 H+ + UroporphyrinogenIII => 4 CO2 + CoproporphyrinogenIII in the cytosol. Uroporphyrinogen-III carboxy-lyase (EC 4.1.1.37), encoded by NC_010628_1_3167467_3166457. KEGG R03197; MetaNetX MNXR105140.
- 2 H+ + O2 + CoproporphyrinogenIII => 2 H2O + 2 CO2 + ProtoporphyrinogenIX in the cytosol. Coproporphyrinogen:oxygen oxidoreductase(decarboxylating) (EC 1.3.3.3), encoded by NC_010628_1_6400174_6401181. KEGG R03220; MetaNetX MNXR96880.
- 3 O2 + 2 ProtoporphyrinogenIX => 6 H2O + 2 Protoporphyrin in the cytosol. Protoporphyrinogen-IX:oxygen oxidoreductase (EC 1.3.3.4), encoded by NC_010628_1_6489881_6490435.
- H2O + ATP + Protoporphyrin + Mg <=> Phosphate + 3 H+ + ADP + Mg-protoporphyrin IX in the cytosol. Magnesium-protoporphyrin IX chelatase (EC 6.6.1.1), encoded by NC_010628_1_1622932_1624941 and NC_010628_1_3318847_3322578 and NC_010628_1_7791021_7792079. KEGG R03877; MetaNetX MNXR101721.
- S-Adenosyl-L-methionine + Mg-protoporphyrin IX <=> S-Adenosyl-homocysteine + Mg-Protoporphyrin IX 13-monomethyl ester in the cytosol. S-adenosyl-L-methionine:magnesium-protoporphyrin-IX O-methyltransferase (EC 2.1.1.11), encoded by NC_010628_1_1943007_1942339. KEGG R04237; MetaNetX MNXR101728.
- H+ + O2 + NADPH + Mg-Protoporphyrin IX 13-monomethyl ester => H2O + NADP + 13(1)-Hydroxy-Mg-protoporphyrin IX 13-monomethyl ester in the cytosol. magnesium-protoporphyrin-IX 13-monomethyl ester,NADPH:oxygen oxidoreductase (hydroxylating) (EC 1.14.13.81), encoded by NC_010628_1_2034664_2035728 or NC_010628_1_7966158_7967189.
- H+ + O2 + NADPH + 13(1)-Hydroxy-Mg-protoporphyrin IX 13-monomethyl ester => 2 H2O + NADP + 13(1)-Oxo-Mg-protoporphyrin IX 13-monomethyl ester in the cytosol. magnesium-protoporphyrin-IX 13-monomethyl ester,NADPH:oxygen oxidoreductase (hydroxylating) (EC 1.14.13.81), encoded by NC_010628_1_2034664_2035728 or NC_010628_1_7966158_7967189.
- O2 + NADPH + 13(1)-Oxo-Mg-protoporphyrin IX 13-monomethyl ester => 2 H2O + NADP + Divinylprotochlorophyllide in the cytosol. magnesium-protoporphyrin-IX 13-monomethyl ester,NADPH:oxygen oxidoreductase (hydroxylating) (EC 1.14.13.81), encoded by NC_010628_1_2034664_2035728 or NC_010628_1_7966158_7967189.
- 1.5 O2 + ProtoporphyrinogenIX => 3 H2O + Protoporphyrin in the cytosol. protoporphyrinogen oxidase (aerobic) (EC 1.3.3.4), encoded by NC_010628_1_6489881_6490435.
- 3 Fumarate + ProtoporphyrinogenIX => 3 Succinate + Protoporphyrin in the cytosol. protoporphyrinogen oxidase (anaerobic) (EC 1.3.3.4), encoded by NC_010628_1_6489881_6490435.
- 2 H+ + 2 O2 + CoproporphyrinogenIII => 2 CO2 + 2 H2O2 + ProtoporphyrinogenIX in the cytosol. coproporphyrinogen oxidase (EC 1.3.3.3), encoded by NC_010628_1_6400174_6401181.
- 4 H+ + UroporphyrinogenI => 4 CO2 + CoproporphyrinogenI in the cytosol. Uroporphyrinogen I carboxy-lyase (EC 4.1.1.37), encoded by NC_010628_1_3167467_3166457. KEGG R04972; MetaNetX MNXR105141.
- 2 H2O + 2 ATP + Protochlorophyllide + 2 Reducedferredoxin => 2 Phosphate + 2 ADP + Chlorophyllide + 2 Oxidizedferredoxin in the cytosol. ATP-dependent ferredoxin:protochlorophyllide-a 7,8-oxidoreductase (EC 1.3.7.7), encoded by NC_010628_1_5499590_5498190 and NC_010628_1_6112356_6110833.